One subsystem of AGORA2 Clostridium sp BNL1100, a genome-scale metabolic model of Clostridium sp BNL1100, version 2.01: 169 reactions and 34 genes (part 2 of 2).

reaction | equation | compartment | EC | gene rule | PMID
anteisopentadecanoyl-CDPdiacylglycerol-serine O-phosphatidyltransferase | CDP-1,2-dianteisopentadecanoylglycerol (12-methyl-tetradecanoyl, anteiso-C15) + L-serine → CMP + proton + Phosphatidylserine (12-methyl-tetradecanoyl, anteiso-C15) | cytosol | 2.7.8.8 | CLO1100_RS00065 | -
anteisoheptadecanoyl-glycerol-3-phosphate O-acyltransferase | fa12coa,Anteiso-C17:0 CoA Anteisoheptadecanoyl-CoA + Glycerol 3-phosphate → 1-anteisoheptadecanoyl-sn-glycerol 3-phosphate (14-methyl-hexadecanoyl, anteiso-C17) + Coenzyme A | cytosol | 2.3.1.15 | CLO1100_RS12235 and CLO1100_RS08485 | -
anteisoheptadecanoyl-1-acylglycerol-3-phosphate O-acyltransferase | 1-anteisoheptadecanoyl-sn-glycerol 3-phosphate (14-methyl-hexadecanoyl, anteiso-C17) + fa12coa,Anteiso-C17:0 CoA Anteisoheptadecanoyl-CoA → Coenzyme A + 1,2-dianteisoheptadecanoyl-sn-glycerol 3-phosphate (14-methyl-hexadecanoyl, anteiso-C17) | cytosol | 2.3.1.51 | CLO1100_RS04860 | -
anteisoheptadecanoyl-phosphatidate cytidylyltransferase | CTP + proton + 1,2-dianteisoheptadecanoyl-sn-glycerol 3-phosphate (14-methyl-hexadecanoyl, anteiso-C17) → CDP-1,2-dianteisoheptadecanoylglycerol (14-methyl-hexadecanoyl, anteiso-C17) + Diphosphate | cytosol | 2.7.7.41 | CLO1100_RS06975 | -
anteisoheptadecanoyl-CDPdiacylglycerolsn-glycerol-3-phosphate 3-phosphatidyltransferase | CDP-1,2-dianteisoheptadecanoylglycerol (14-methyl-hexadecanoyl, anteiso-C17) + Glycerol 3-phosphate → CMP + proton + Phosphatidylglycerophosphate (14-methyl-hexadecanoyl, anteiso-C17) | cytosol | 2.7.8.5 | CLO1100_RS06030 or CLO1100_RS08475 | -
anteisoheptadecanoyl-Phosphatidylglycerophosphate phosphohydrolase | Water + Phosphatidylglycerophosphate (14-methyl-hexadecanoyl, anteiso-C17) → Phosphatidylglycerol (14-methyl-hexadecanoyl, anteiso-C17) + hydrogenphosphate | cytosol | 3.1.3.27 | CLO1100_RS19035 | -
anteisoheptadecanoyl-CDPdiacylglycerol-serine O-phosphatidyltransferase | CDP-1,2-dianteisoheptadecanoylglycerol (14-methyl-hexadecanoyl, anteiso-C17) + L-serine → CMP + proton + Phosphatidylserine (14-methyl-hexadecanoyl, anteiso-C17) | cytosol | 2.7.8.8 | CLO1100_RS00065 | -
anteisoheptadecanoyl-phosphatidylserine decarboxylase | proton + Phosphatidylserine (14-methyl-hexadecanoyl, anteiso-C17) → Carbon dioxide + Phosphatidylethanolamine (14-methyl-hexadecanoyl, anteiso-C17) | cytosol | 4.1.1.65 | - | -
isotetradecanoyl-glycerol-3-phosphate O-acyltransferase | Glycerol 3-phosphate + proton + fa1coa,Iso-C14:0 CoA Isotetradecanoyl-CoA → 1-isotetradecanoyl-sn-glycerol 3-phosphate (12-methyl-tridecanoyl, iso-C14) + Coenzyme A | cytosol | 2.3.1.15 | CLO1100_RS12235 and CLO1100_RS08485 | -
isotetradecanoyl-1-acylglycerol-3-phosphate O-acyltransferase | 1-isotetradecanoyl-sn-glycerol 3-phosphate (12-methyl-tridecanoyl, iso-C14) + fa1coa,Iso-C14:0 CoA Isotetradecanoyl-CoA → Coenzyme A + proton + 1,2-diisotetradecanoyl-sn-glycerol 3-phosphate (12-methyl-tridecanoyl, iso-C14) | cytosol | 2.3.1.51 | CLO1100_RS04860 | -
isotetradecanoyl-phosphatidate cytidylyltransferase | CTP + proton + 1,2-diisotetradecanoyl-sn-glycerol 3-phosphate (12-methyl-tridecanoyl, iso-C14) → CDP-1,2-diisotetradecanoylglycerol (12-methyl-tridecanoyl, iso-C14) + Diphosphate | cytosol | 2.7.7.41 | CLO1100_RS06975 | -
isotetradecanoyl-CDPdiacylglycerolsn-glycerol-3-phosphate 3-phosphatidyltransferase | CDP-1,2-diisotetradecanoylglycerol (12-methyl-tridecanoyl, iso-C14) + Glycerol 3-phosphate → CMP + proton + Phosphatidylglycerophosphate (12-methyltridecanoyl, iso-C14) | cytosol | 2.7.8.5 | CLO1100_RS06030 or CLO1100_RS08475 | -
isotetradecanoyl-Phosphatidylglycerophosphate phosphohydrolase | Water + Phosphatidylglycerophosphate (12-methyltridecanoyl, iso-C14) → Phosphatidylglycerol (12-methyltridecanoyl, iso-C14) + hydrogenphosphate | cytosol | 3.1.3.27 | CLO1100_RS19035 | -
isotetradecanoyl-CDPdiacylglycerol-serine O-phosphatidyltransferase | CDP-1,2-diisotetradecanoylglycerol (12-methyl-tridecanoyl, iso-C14) + L-serine → CMP + proton + Phosphatidylserine (12-methyl-tridecanoyl, iso-C14) | cytosol | 2.7.8.8 | CLO1100_RS00065 | -
isopentadecanoyl-glycerol-3-phosphate O-acyltransferase | Glycerol 3-phosphate + proton + fa3coa,Iso-C15:0 CoA Isopentadecanoyl-CoA → 1-isopentadecanoyl-sn-glycerol 3-phosphate (13-methyl-tetradecanoyl, iso-C15) + Coenzyme A | cytosol | 2.3.1.15 | CLO1100_RS12235 and CLO1100_RS08485 | -
isopentadecanoyl-1-acylglycerol-3-phosphate O-acyltransferase | 1-isopentadecanoyl-sn-glycerol 3-phosphate (13-methyl-tetradecanoyl, iso-C15) + fa3coa,Iso-C15:0 CoA Isopentadecanoyl-CoA → Coenzyme A + proton + 1,2-diisopentadecanoyl-sn-glycerol 3-phosphate (13-methyl-tetradecanoyl, iso-C15) | cytosol | 2.3.1.51 | CLO1100_RS04860 | -
isopentadecanoyl-phosphatidate cytidylyltransferase | CTP + proton + 1,2-diisopentadecanoyl-sn-glycerol 3-phosphate (13-methyl-tetradecanoyl, iso-C15) → CDP-1,2-diisopentadecanoylglycerol (13-methyl-tetradecanoyl, iso-C15) + Diphosphate | cytosol | 2.7.7.41 | CLO1100_RS06975 | -
isopentadecanoyl-CDPdiacylglycerolsn-glycerol-3-phosphate 3-phosphatidyltransferase | CDP-1,2-diisopentadecanoylglycerol (13-methyl-tetradecanoyl, iso-C15) + Glycerol 3-phosphate → CMP + proton + Phosphatidylglycerophosphate (13-methyltetradecanoyl, iso-C15) | cytosol | 2.7.8.5 | CLO1100_RS08475 or CLO1100_RS06030 | -
isopentadecanoyl-Phosphatidylglycerophosphate phosphohydrolase | Water + Phosphatidylglycerophosphate (13-methyltetradecanoyl, iso-C15) → Phosphatidylglycerol (13-methyltetradecanoyl, iso-C15) + hydrogenphosphate | cytosol | 3.1.3.27 | CLO1100_RS19035 | -
isopentadecanoyl-CDPdiacylglycerol-serine O-phosphatidyltransferase | CDP-1,2-diisopentadecanoylglycerol (13-methyl-tetradecanoyl, iso-C15) + L-serine → CMP + proton + Phosphatidylserine (13-methyl-tetradecanoyl, iso-C15) | cytosol | 2.7.8.8 | CLO1100_RS00065 | -
isohexadecanoyl-glycerol-3-phosphate O-acyltransferase | Glycerol 3-phosphate + proton + fa6coa,Iso-C16:0 CoA Isohexadecanoyl-CoA → 1-isohexadecanoyl-sn-glycerol 3-phosphate (14-methyl-pentadecanoyl, iso-C16) + Coenzyme A | cytosol | 2.3.1.15 | CLO1100_RS08485 and CLO1100_RS12235 | -
isohexadecanoyl-1-acylglycerol-3-phosphate O-acyltransferase | 1-isohexadecanoyl-sn-glycerol 3-phosphate (14-methyl-pentadecanoyl, iso-C16) + fa6coa,Iso-C16:0 CoA Isohexadecanoyl-CoA → Coenzyme A + proton + 1,2-diisohexadecanoyl-sn-glycerol 3-phosphate (14-methyl-pentadecanoyl, iso-C16) | cytosol | 2.3.1.51 | CLO1100_RS04860 | -
isohexadecanoyl-phosphatidate cytidylyltransferase | CTP + proton + 1,2-diisohexadecanoyl-sn-glycerol 3-phosphate (14-methyl-pentadecanoyl, iso-C16) → CDP-1,2-diisohexadecanoylglycerol (14-methyl-pentadecanoyl, iso-C16) + Diphosphate | cytosol | 2.7.7.41 | CLO1100_RS06975 | -
isohexadecanoyl-CDPdiacylglycerolsn-glycerol-3-phosphate 3-phosphatidyltransferase | CDP-1,2-diisohexadecanoylglycerol (14-methyl-pentadecanoyl, iso-C16) + Glycerol 3-phosphate → CMP + proton + Phosphatidylglycerophosphate (14-methylpentadecanoyl, iso-C16) | cytosol | 2.7.8.5 | CLO1100_RS08475 or CLO1100_RS06030 | -
isohexadecanoyl-Phosphatidylglycerophosphate phosphohydrolase | Water + Phosphatidylglycerophosphate (14-methylpentadecanoyl, iso-C16) → Phosphatidylglycerol (14-methylpentadecanoyl, iso-C16) + hydrogenphosphate | cytosol | 3.1.3.27 | CLO1100_RS19035 | -
isohexadecanoyl-CDPdiacylglycerol-serine O-phosphatidyltransferase | CDP-1,2-diisohexadecanoylglycerol (14-methyl-pentadecanoyl, iso-C16) + L-serine → CMP + proton + Phosphatidylserine (14-methyl-pentadecanoyl, iso-C16) | cytosol | 2.7.8.8 | CLO1100_RS00065 | -
isoheptadecanoyl-glycerol-3-phosphate O-acyltransferase | Glycerol 3-phosphate + fa11coa, Iso-C17:0 CoA Isoheptadecanoyl-CoA → 1-isoheptadecanoyl-sn-glycerol 3-phosphate (15-methyl-hexadecanoyl, iso-C17) + Coenzyme A | cytosol | 2.3.1.15 | CLO1100_RS12235 and CLO1100_RS08485 | -
isoheptadecanoyl-1-acylglycerol-3-phosphate O-acyltransferase | 1-isoheptadecanoyl-sn-glycerol 3-phosphate (15-methyl-hexadecanoyl, iso-C17) + fa11coa, Iso-C17:0 CoA Isoheptadecanoyl-CoA → Coenzyme A + 1,2-diisoheptadecanoyl-sn-glycerol 3-phosphate (15-methyl-hexadecanoyl, iso-C17) | cytosol | 2.3.1.51 | CLO1100_RS04860 | -
isoheptadecanoyl-phosphatidate cytidylyltransferase | CTP + proton + 1,2-diisoheptadecanoyl-sn-glycerol 3-phosphate (15-methyl-hexadecanoyl, iso-C17) → CDP-1,2-diisoheptadecanoylglycerol (15-methyl-hexadecanoyl, iso-C17) + Diphosphate | cytosol | 2.7.7.41 | CLO1100_RS06975 | -
isoheptadecanoyl-CDPdiacylglycerolsn-glycerol-3-phosphate 3-phosphatidyltransferase | CDP-1,2-diisoheptadecanoylglycerol (15-methyl-hexadecanoyl, iso-C17) + Glycerol 3-phosphate → CMP + proton + Phosphatidylglycerophosphate (15-methyl-hexadecanoyl, iso-C17) | cytosol | 2.7.8.5 | CLO1100_RS08475 or CLO1100_RS06030 | -
isoheptadecanoyl-Phosphatidylglycerophosphate phosphohydrolase | Water + Phosphatidylglycerophosphate (15-methyl-hexadecanoyl, iso-C17) → Phosphatidylglycerol (15-methyl-hexadecanoyl, iso-C17) + hydrogenphosphate | cytosol | 3.1.3.27 | CLO1100_RS19035 | -
isoheptadecanoyl-CDPdiacylglycerol-serine O-phosphatidyltransferase | CDP-1,2-diisoheptadecanoylglycerol (15-methyl-hexadecanoyl, iso-C17) + L-serine → CMP + proton + Phosphatidylserine (15-methyl-hexadecanoyl, iso-C17) | cytosol | 2.7.8.8 | CLO1100_RS00065 | -
isoheptadecanoyl-phosphatidylserine decarboxylase | proton + Phosphatidylserine (15-methyl-hexadecanoyl, iso-C17) → Carbon dioxide + Phosphatidylethanolamine (15-methyl-hexadecanoyl, iso-C17) | cytosol | 4.1.1.65 | - | -
glycerol-3-phosphate cytidylyltransferase | CTP + Glycerol 3-phosphate + proton → CDPglycerol + Diphosphate | cytosol | 2.7.7.39 | - | -
glycerol-3-phosphate dehydrogenase (NADP) | Glycerol 3-phosphate + Nicotinamide adenine dinucleotide phosphate → Dihydroxyacetone phosphate + proton + Nicotinamide adenine dinucleotide phosphate - reduced | cytosol | 1.1.1.94 | CLO1100_RS12230 | -
Phosphatidylserine syntase (n-C14:0) | CDP-1,2-ditetradecanoylglycerol + L-serine → CMP + proton + phosphatidylserine (ditetradecanoyl, n-C14:0) | cytosol | 2.7.8.8 | CLO1100_RS00065 | -
diacylglycerol kinase (n-C12:0) | 1,2-Diacyl-sn-glycerol (didodecanoyl, n-C12:0) + ATP → ADP + proton + 1,2-didodecanoyl-sn-glycerol 3-phosphate | cytosol | 2.7.1.107 | CLO1100_RS07880 | -
diacylglycerol kinase (n-C14:0) | 1,2-Diacyl-sn-glycerol (ditetradecanoyl, n-C14:0) + ATP → ADP + proton + 1,2-ditetradecanoyl-sn-glycerol 3-phosphate | cytosol | 2.7.1.107 | CLO1100_RS07880 | -
diacylglycerol kinase (n-C14:1) | 1,2-Diacyl-sn-glycerol (ditetradec-7-enoyl, n-C14:1) + ATP → ADP + proton + 1,2-ditetradec-7-enoyl-sn-glycerol 3-phosphate | cytosol | 2.7.1.107 | CLO1100_RS07880 | -
diacylglycerol kinase (n-C16:0) | 1,2-Diacyl-sn-glycerol (dihexadecanoyl, n-C16:0) + ATP → ADP + proton + 1,2-dihexadecanoyl-sn-glycerol 3-phosphate | cytosol | 2.7.1.107 | CLO1100_RS07880 | -
diacylglycerol kinase (n-C16:1) | 1,2-Diacyl-sn-glycerol (dihexadec-9-enoyl, n-C16:1) + ATP → ADP + proton + 1,2-dihexadec-9-enoyl-sn-glycerol 3-phosphate | cytosol | 2.7.1.107 | CLO1100_RS07880 | -
diacylglycerol kinase (n-C18:0) | 1,2-Diacyl-sn-glycerol (dioctadecanoyl, n-C18:0) + ATP → ADP + proton + 1,2-dioctadecanoyl-sn-glycerol 3-phosphate | cytosol | 2.7.1.107 | CLO1100_RS07880 | -
diacylglycerol kinase (n-C18:1) | 1,2-Diacyl-sn-glycerol (dioctadec-11-enoyl, n-C18:1) + ATP → ADP + proton + 1,2-dioctadec-11-enoyl-sn-glycerol 3-phosphate | cytosol | 2.7.1.107 | CLO1100_RS07880 | -
Glycerophosphodiester Phosphodiesterase (Glycerophosphocholine) | sn-Glycero-3-phosphocholine + Water → Choline + Glycerol 3-phosphate + proton | cytosol | 3.1.4.2, 3.1.4.46 | CLO1100_RS14620 | -
anteisoheptadecanoyl-Diacylglycerol kinase | 1,2-Dianteisoheptadecanoyl-sn-glycerol + ATP → ADP + proton + 1,2-dianteisoheptadecanoyl-sn-glycerol 3-phosphate (14-methyl-hexadecanoyl, anteiso-C17) | cytosol | 2.7.1.107 | CLO1100_RS07880 | -
anteisopentadecanoyl-Diacylglycerol kinase | 1,2-Dianteisopentadecanoyl-sn-glycerol + ATP → ADP + proton + 1,2-dianteisopentadecanoyl-sn-glycerol 3-phosphate (12-methyl-tetradecanoyl, anteiso-C15) | cytosol | 2.7.1.107 | CLO1100_RS07880 | -
isoheptadecanoyl-Diacylglycerol kinase | 1,2-Diisoheptadecanoyl-sn-glycerol + ATP → ADP + proton + 1,2-diisoheptadecanoyl-sn-glycerol 3-phosphate (15-methyl-hexadecanoyl, iso-C17) | cytosol | 2.7.1.107 | CLO1100_RS07880 | -
isohexadecanoyl-Diacylglycerol kinase | 1,2-Diisohexadecanoyl-sn-glycerol + ATP → ADP + proton + 1,2-diisohexadecanoyl-sn-glycerol 3-phosphate (14-methyl-pentadecanoyl, iso-C16) | cytosol | 2.7.1.107 | CLO1100_RS07880 | -
isopentadecanoyl-Diacylglycerol kinase | 1,2-Diisopentadecanoyl-sn-glycerol + ATP → ADP + proton + 1,2-diisopentadecanoyl-sn-glycerol 3-phosphate (13-methyl-tetradecanoyl, iso-C15) | cytosol | 2.7.1.107 | CLO1100_RS07880 | -
isotetradecanoyl-Diacylglycerol kinase | 1,2-Diisotetradecanoyl-sn-glycerol + ATP → ADP + proton + 1,2-diisotetradecanoyl-sn-glycerol 3-phosphate (12-methyl-tridecanoyl, iso-C14) | cytosol | 2.7.1.107 | CLO1100_RS07880 | -
Lysophospholipase L1 (2-acylglycerophosphoethanolamine, n-C12:0) | 1-Acyl-sn-glycero-3-phosphoethanolamine (n-C12:0) + Water → laurate + sn-Glycero-3-phosphoethanolamine + proton | cytosol | 3.1.1.5 | CLO1100_RS08890 | -
Glycerophosphodiester phosphodiesterase (Glycerophosphoethanolamine) | sn-Glycero-3-phosphoethanolamine + Water → Ethanolamine + Glycerol 3-phosphate + proton | cytosol | 3.1.4.46 | CLO1100_RS14620 | -
Lysophospholipase L1 (2-acylglycerophosphoethanolamine, n-C14:0) | 1-Acyl-sn-glycero-3-phosphoethanolamine (n-C14:0) + Water → sn-Glycero-3-phosphoethanolamine + proton + tetradecanoate (n-C14:0) | cytosol | 3.1.1.5 | CLO1100_RS08890 | -
Lysophospholipase L1 (2-acylglycerophosphoethanolamine, n-C14:1) | 1-Acyl-sn-glycero-3-phosphoethanolamine (n-C14:1) + Water → sn-Glycero-3-phosphoethanolamine + proton + tetradecenoate (n-C14:1) | cytosol | 3.1.1.5 | CLO1100_RS08890 | -
Lysophospholipase L1 (2-acylglycerophosphoethanolamine, n-C16:0) | 1-Acyl-sn-glycero-3-phosphoethanolamine (n-C16:0) + Water → sn-Glycero-3-phosphoethanolamine + proton + Hexadecanoate (n-C16:0) | cytosol | 3.1.1.5 | CLO1100_RS08890 | -
Lysophospholipase L1 (2-acylglycerophosphoethanolamine, n-C16:1) | 1-Acyl-sn-glycero-3-phosphoethanolamine (n-C16:1) + Water → sn-Glycero-3-phosphoethanolamine + proton + Hexadecenoate (n-C16:1) | cytosol | 3.1.1.5 | CLO1100_RS08890 | -
Lysophospholipase L1 (2-acylglycerophosphoethanolamine, n-C18:0) | 1-Acyl-sn-glycero-3-phosphoethanolamine (n-C18:0) + Water → sn-Glycero-3-phosphoethanolamine + proton + octadecanoate (n-C18:0) | cytosol | 3.1.1.5 | CLO1100_RS08890 | -
Lysophospholipase L1 (2-acylglycerophosphoethanolamine, n-C18:1) | 1-Acyl-sn-glycero-3-phosphoethanolamine (n-C18:1) + Water → sn-Glycero-3-phosphoethanolamine + proton + octadecenoate (n-C18:1) | cytosol | 3.1.1.5 | CLO1100_RS08890 | -
Lysophospholipase L1 (2-acylglycerophosphoglycerol, n-C12:0) | 1-Acyl-sn-glycero-3-phosphoglycerol (n-C12:0) + Water → laurate + Glycerophosphoglycerol + proton | cytosol | 3.1.1.5 | CLO1100_RS08890 | -
Glycerophosphodiester phosphodiesterase (Glycerophosphoglycerol) | Glycerophosphoglycerol + Water → Glycerol 3-phosphate + Glycerol + proton | cytosol | 3.1.4.46 | CLO1100_RS14620 | -
Lysophospholipase L1 (2-acylglycerophosphoglycerol, n-C14:0) | 1-Acyl-sn-glycero-3-phosphoglycerol (n-C14:0) + Water → Glycerophosphoglycerol + proton + tetradecanoate (n-C14:0) | cytosol | 3.1.1.5 | CLO1100_RS08890 | -
Lysophospholipase L1 (2-acylglycerophosphoglycerol, n-C14:1) | 1-Acyl-sn-glycero-3-phosphoglycerol (n-C14:1) + Water → Glycerophosphoglycerol + proton + tetradecenoate (n-C14:1) | cytosol | 3.1.1.5 | CLO1100_RS08890 | -
Lysophospholipase L1 (2-acylglycerophosphoglycerol, n-C16:0) | 1-Acyl-sn-glycero-3-phosphoglycerol (n-C16:0) + Water → Glycerophosphoglycerol + proton + Hexadecanoate (n-C16:0) | cytosol | 3.1.1.5 | CLO1100_RS08890 | -
Lysophospholipase L1 (2-acylglycerophosphoglycerol, n-C16:1) | 1-Acyl-sn-glycero-3-phosphoglycerol (n-C16:1) + Water → Glycerophosphoglycerol + proton + Hexadecenoate (n-C16:1) | cytosol | 3.1.1.5 | CLO1100_RS08890 | -
Lysophospholipase L1 (2-acylglycerophosphoglycerol, n-C18:0) | 1-Acyl-sn-glycero-3-phosphoglycerol (n-C18:0) + Water → Glycerophosphoglycerol + proton + octadecanoate (n-C18:0) | cytosol | 3.1.1.5 | CLO1100_RS08890 | -
Lysophospholipase L1 (2-acylglycerophosphoglycerol, n-C18:1) | 1-Acyl-sn-glycero-3-phosphoglycerol (n-C18:1) + Water → Glycerophosphoglycerol + proton + octadecenoate (n-C18:1) | cytosol | 3.1.1.5 | CLO1100_RS08890 | -
Lysophospholipase L2 (2-acylglycerophosphotidate, n-C12:0) | 2-dodecanoyl-sn-glycerol 3-phosphate + Water → laurate + Glycerol 3-phosphate + 2 proton | cytosol | 3.1.1.5 | CLO1100_RS08890 | -
Lysophospholipase L2 (2-acylglycerophosphotidate, n-C14:0) | 2-tetradecanoyl-sn-glycerol 3-phosphate + Water → Glycerol 3-phosphate + 2 proton + tetradecanoate (n-C14:0) | cytosol | 3.1.1.5 | CLO1100_RS08890 | -
Lysophospholipase L2 (2-acylglycerophosphotidate, n-C14:1) | 2-tetradec-7-enoyl-sn-glycerol 3-phosphate + Water → Glycerol 3-phosphate + 2 proton + tetradecenoate (n-C14:1) | cytosol | 3.1.1.5 | CLO1100_RS08890 | -
Lysophospholipase L2 (2-acylglycerophosphotidate, n-C16:0) | 2-hexadecanoyl-sn-glycerol 3-phosphate + Water → Glycerol 3-phosphate + 2 proton + Hexadecanoate (n-C16:0) | cytosol | 3.1.1.5 | CLO1100_RS08890 | -
Lysophospholipase L2 (2-acylglycerophosphotidate, n-C16:1) | 2-hexadec-9-enoyl-sn-glycerol 3-phosphate + Water → Glycerol 3-phosphate + 2 proton + Hexadecenoate (n-C16:1) | cytosol | 3.1.1.5 | CLO1100_RS08890 | -
Lysophospholipase L2 (2-acylglycerophosphotidate, n-C18:0) | 2-octadecanoyl-sn-glycerol 3-phosphate + Water → Glycerol 3-phosphate + 2 proton + octadecanoate (n-C18:0) | cytosol | 3.1.1.5 | CLO1100_RS08890 | -
Lysophospholipase L2 (2-acylglycerophosphotidate, n-C18:1) | 2-octadec-11-enoyl-sn-glycerol 3-phosphate + Water → Glycerol 3-phosphate + 2 proton + octadecenoate (n-C18:1) | cytosol | 3.1.1.5 | CLO1100_RS08890 | -
Lysophospholipase L2 (2-acylglycerophosphoethanolamine, n-C12:0) | 2-Acyl-sn-glycero-3-phosphoethanolamine (n-C12:0) + Water → laurate + sn-Glycero-3-phosphoethanolamine + proton | cytosol | 3.1.1.5 | CLO1100_RS08890 | -
Lysophospholipase L2 (2-acylglycerophosphoethanolamine, n-C14:0) | 2-Acyl-sn-glycero-3-phosphoethanolamine (n-C14:0) + Water → sn-Glycero-3-phosphoethanolamine + proton + tetradecanoate (n-C14:0) | cytosol | 3.1.1.5 | CLO1100_RS08890 | -
Lysophospholipase L2 (2-acylglycerophosphoethanolamine, n-C14:1) | 2-Acyl-sn-glycero-3-phosphoethanolamine (n-C14:1) + Water → sn-Glycero-3-phosphoethanolamine + proton + tetradecenoate (n-C14:1) | cytosol | 3.1.1.5 | CLO1100_RS08890 | -
Lysophospholipase L2 (2-acylglycerophosphoethanolamine, n-C16:0) | 2-Acyl-sn-glycero-3-phosphoethanolamine (n-C16:0) + Water → sn-Glycero-3-phosphoethanolamine + proton + Hexadecanoate (n-C16:0) | cytosol | 3.1.1.5 | CLO1100_RS08890 | -
Lysophospholipase L2 (2-acylglycerophosphoethanolamine, n-C16:1) | 2-Acyl-sn-glycero-3-phosphoethanolamine (n-C16:1) + Water → sn-Glycero-3-phosphoethanolamine + proton + Hexadecenoate (n-C16:1) | cytosol | 3.1.1.5 | CLO1100_RS08890 | -
Lysophospholipase L2 (2-acylglycerophosphoethanolamine, n-C18:0) | 2-Acyl-sn-glycero-3-phosphoethanolamine (n-C18:0) + Water → sn-Glycero-3-phosphoethanolamine + proton + octadecanoate (n-C18:0) | cytosol | 3.1.1.5 | CLO1100_RS08890 | -
Lysophospholipase L2 (2-acylglycerophosphoethanolamine, n-C18:1) | 2-Acyl-sn-glycero-3-phosphoethanolamine (n-C18:1) + Water → sn-Glycero-3-phosphoethanolamine + proton + octadecenoate (n-C18:1) | cytosol | 3.1.1.5 | CLO1100_RS08890 | -
Lysophospholipase L2 (2-acylglycerophosphoglycerol, n-C12:0) | 2-Acyl-sn-glycero-3-phosphoglycerol (n-C12:0) + Water → laurate + Glycerophosphoglycerol + proton | cytosol | 3.1.1.5 | CLO1100_RS08890 | -
Lysophospholipase L2 (2-acylglycerophosphoglycerol, n-C14:0) | 2-Acyl-sn-glycero-3-phosphoglycerol (n-C14:0) + Water → Glycerophosphoglycerol + proton + tetradecanoate (n-C14:0) | cytosol | 3.1.1.5 | CLO1100_RS08890 | -
Lysophospholipase L2 (2-acylglycerophosphoglycerol, n-C14:1) | 2-Acyl-sn-glycero-3-phosphoglycerol (n-C14:1) + Water → Glycerophosphoglycerol + proton + tetradecenoate (n-C14:1) | cytosol | 3.1.1.5 | CLO1100_RS08890 | -
Lysophospholipase L2 (2-acylglycerophosphoglycerol, n-C16:0) | 2-Acyl-sn-glycero-3-phosphoglycerol (n-C16:0) + Water → Glycerophosphoglycerol + proton + Hexadecanoate (n-C16:0) | cytosol | 3.1.1.5 | CLO1100_RS08890 | -
Lysophospholipase L2 (2-acylglycerophosphoglycerol, n-C16:1) | 2-Acyl-sn-glycero-3-phosphoglycerol (n-C16:1) + Water → Glycerophosphoglycerol + proton + Hexadecenoate (n-C16:1) | cytosol | 3.1.1.5 | CLO1100_RS08890 | -
Lysophospholipase L2 (2-acylglycerophosphoglycerol, n-C18:0) | 2-Acyl-sn-glycero-3-phosphoglycerol (n-C18:0) + Water → Glycerophosphoglycerol + proton + octadecanoate (n-C18:0) | cytosol | 3.1.1.5 | CLO1100_RS08890 | -
Lysophospholipase L2 (2-acylglycerophosphoglycerol, n-C18:1) | 2-Acyl-sn-glycero-3-phosphoglycerol (n-C18:1) + Water → Glycerophosphoglycerol + proton + octadecenoate (n-C18:1) | cytosol | 3.1.1.5 | CLO1100_RS08890 | -

Subsystem: Glycerophospholipid metabolism